Glucosinolate biosynthesis in Hungatella hathewayi
Subsystem of 154046.226 (emmamglass/ProbioticsAndWomensHealth), a genome-scale metabolic model of Hungatella hathewayi. It holds 6 reactions and 3 genes.
The model file names no subsystems; reactions are grouped by the subsystem or pathway that their identifiers have in BiGG, VMH, KEGG or MetaCyc, so a group may be only a fragment of its pathway.
Identifiers like mfv:Mfer_0583 are KEGG genes, often of other species, which seem to stand in for this genome's matching genes.

1. 2-(2'-methylthio)ethylmalate hydroxymutase, EC 5.4.4.-
   2-(2'-Methylthio)ethylmalate <=> 3-(2'-Methylthio)ethylmalate  (cytosol)
   Genes: mfv:Mfer_0583 or smal:SMALA_3638 or csh:Closa_2204

2. 2-(3'-methylthio)heptylmalate hydroxymutase, EC 5.4.4.-
   2-(7'-Methylthio)heptylmalate <=> 3-(7'-Methylthio)heptylmalate  (cytosol)
   Genes: mfv:Mfer_0583 or smal:SMALA_3638 or csh:Closa_2204

3. 2-(3'-methylthio)butylmalate hydroxymutase, EC 5.4.4.-
   2-(4'-Methylthio)butylmalate <=> 3-(4'-Methylthio)butylmalate  (cytosol)
   Genes: mfv:Mfer_0583 or smal:SMALA_3638 or csh:Closa_2204

4. 2-(3'-methylthio)pentylmalate hydroxymutase, EC 5.4.4.-
   2-(5'-Methylthio)pentylmalate <=> 3-(5'-Methylthio)pentylmalate  (cytosol)
   Genes: mfv:Mfer_0583 or smal:SMALA_3638 or csh:Closa_2204

5. 2-(3'-methylthio)hexylmalate hydroxymutase, EC 5.4.4.-
   2-(6'-Methylthio)hexylmalate <=> 3-(6'-Methylthio)hexylmalate  (cytosol)
   Genes: mfv:Mfer_0583 or smal:SMALA_3638 or csh:Closa_2204

6. 2-(3'-methylthio)propylmalate hydroxymutase, EC 5.4.4.-
   2-(3'-Methylthio)propylmalate <=> 3-(3'-Methylthio)propylmalate  (cytosol)
   Genes: mfv:Mfer_0583 or smal:SMALA_3638 or csh:Closa_2204